Cardiolipin Biosynthesis CL(a-15:0/i-18:0/18:2(9Z,11Z)/i-22:0) (SMP0461029)

Organism: Homo sapiens
Category: Metabolite Pathway / Metabolic

Description:
Cardiolipin (CL) is an important component of the inner mitochondrial membrane where it constitutes about 20% of the total lipid composition. It is essential for the optimal function of numerous enzymes that are involved in mitochondrial energy metabolism (Wikipedia). Cardiolipin biosynthesis occurs mainly in the mitochondria, but there also exists an alternative synthesis route for CDP-diacylglycerol that takes place in the endoplasmic reticulum. This second route may supplement this pathway. All membrane-localized enzymes are coloured dark green in the image. First, dihydroxyacetone phosphate (or glycerone phosphate) from glycolysis is used by the cytosolic enzyme glycerol-3-phosphate dehydrogenase [NAD(+)] to synthesize sn-glycerol 3-phosphate. Second, the mitochondrial outer membrane enzyme glycerol-3-phosphate acyltransferase esterifies an acyl-group to the sn-1 position of sn-glycerol 3-phosphate to form 1-acyl-sn-glycerol 3-phosphate (lysophosphatidic acid or LPA). Third, the enzyme 1-acyl-sn-glycerol-3-phosphate acyltransferase converts LPA into phosphatidic acid (PA or 1,2-diacyl-sn-glycerol 3-phosphate) by esterifying an acyl-group to the sn-2 position of the glycerol backbone. PA is then transferred to the inner mitochondrial membrane to continue cardiolipin synthesis. Fourth, magnesium-dependent phosphatidate cytidylyltransferase catalyzes the conversion of PA into CDP-diacylglycerol. Fifth, CDP-diacylglycerol--glycerol-3-phosphate 3-phosphatidyltransferase synthesizes phosphatidylglycerophosphate (PGP). Sixth, phosphatidylglycerophosphatase and protein-tyrosine phosphatase dephosphorylates PGP to form phosphatidylglycerol (PG). Last, cardiolipin synthase catalyzes the synthesis of cardiolipin by transferring a phosphatidyl group from a second CDP-diacylglycerol to PG. It requires a divalent metal cation cofactor.

Reactions among these elements:
1. Dihydroxyacetone phosphate + NADH => Glycerol 3-phosphate + NAD; enzyme: Glycerol-3-phosphate dehydrogenase [NAD(+)], cytoplasmic (GPD1)

Proteins:
Glycerol-3-phosphate dehydrogenase [NAD(+)], cytoplasmic (GPD1, P21695); 1-Acyl-sn-glycerol-3-phosphate acyltransferase epsilon (AGPAT5, Q9NUQ2); Phosphatidate cytidylyltransferase 2 (CDS2, O95674); CDP-diacylglycerol--glycerol-3-phosphate 3-phosphatidyltransferase, mitochondrial (PGS1, Q32NB8); Phosphatidylglycerophosphatase and protein-tyrosine phosphatase 1 (PTPMT1, Q8WUK0); Cardiolipin synthase (CRLS1, Q9UJA2); Glycerol-3-phosphate acyltransferase

Genes in the diagram:
GPAM

Metabolites:
Anteisopentadecanoyl-CoA; CDP-DG(18:2(9Z,11Z)/i-22:0); CDP-DG(a-15:0/i-18:0); Coenzyme A; Cytidine monophosphate; Cytidine triphosphate; Dihydroxyacetone phosphate; Glycerol 3-phosphate; Hydrogen Ion; Isooctadecanoyl-CoA; NAD; NADH; PG(16:0/16:0); Phosphate; Pyrophosphate; Water

References:
PMID 16678169, PMID 21173190, PMID 22409430, PMID 16460752, PMID 24549054, PMID 7772607, PMID 14702039, PMID 17974005